A KEGG organism pathway
Organism: Hypericibacter terrae (Prokaryotes > Bacteria > Alphaproteobacteria > Hypericibacter)
Genes are placed on KEGG's reference pathway by orthology. The organism may not use every step.

## Reactions
  2-Hydroxymuconate semialdehyde => 2-Hydroxymuconate. 2-Hydroxymuconate semialdehyde + NAD+ + H2O <=> 2-Hydroxymuconate + NADH + H+ (R02762, EC 1.2.1.85). Catalysed by aminomuconate-semialdehyde/2-hydroxymuconate-6-semialdehyde dehydrogenase: hpcC (FRZ44_17510).
  2-Hydroxymuconate <=> gamma-Oxalocrotonate (R03966, EC 5.3.2.6). Catalysed by 4-oxalocrotonate tautomerase: FRZ44_30540.
  2-Hydroxymuconate semialdehyde => 2-Hydroxy-2,4-pentadienoate. 2-Hydroxy-2,4-pentadienoate + Formate <=> 2-Hydroxymuconate semialdehyde + H2O (R02604, EC 3.7.1.9). Catalysed by 2-hydroxymuconate-semialdehyde hydrolase: FRZ44_10720.
  2-Hydroxy-2,4-pentadienoate => 4-Hydroxy-2-oxopentanoate. 2-Hydroxy-2,4-pentadienoate + H2O <=> 4-Hydroxy-2-oxopentanoate (R02601, EC 4.2.1.80). Catalysed by 2-keto-4-pentenoate hydratase: FRZ44_45890.
  Acetaldehyde => Acetyl-CoA. Acetaldehyde + CoA + NAD+ <=> Acetyl-CoA + NADH + H+ (R00228, EC 1.2.1.10). Catalysed by acetaldehyde dehydrogenase / alcohol dehydrogenase: FRZ44_22030.
  2-Hydroxy-5-methyl-cis,cis-muconic semialdehyde => 2-Hydroxy-5-methyl-cis,cis-muconate. 2-Hydroxy-5-methyl-cis,cis-muconic semialdehyde + NAD+ + H2O <=> 2-Hydroxy-5-methyl-cis,cis-muconate + NADH + H+ (R05353, EC 1.2.1.85). Catalysed by aminomuconate-semialdehyde/2-hydroxymuconate-6-semialdehyde dehydrogenase: hpcC.
  2-Hydroxy-5-methyl-cis,cis-muconate <=> 2-Oxo-5-methyl-cis-muconate (R05389, EC 5.3.2.6). Catalysed by 4-oxalocrotonate tautomerase: FRZ44_30540.
  2-Hydroxy-5-methyl-cis,cis-muconic semialdehyde => 2-Hydroxy-cis-hex-2,4-dienoate. 2-Hydroxy-5-methyl-cis,cis-muconic semialdehyde + H2O <=> Formate + 2-Hydroxy-cis-hex-2,4-dienoate (R05865, EC 3.7.1.9). Catalysed by 2-hydroxymuconate-semialdehyde hydrolase: FRZ44_10720.
  trans-Cinnamate => cis-3-(3-Carboxyethenyl)-3,5-cyclohexadiene-1,2-diol. trans-Cinnamate + Oxygen + NADH + H+ <=> cis-3-(3-Carboxyethenyl)-3,5-cyclohexadiene-1,2-diol + NAD+ (R06783, EC 1.14.12.19). Catalysed by 3-phenylpropionate/trans-cinnamate dioxygenase ferredoxin reductase component: FRZ44_17580.
  2-Hydroxychromene-2-carboxylate => trans-o-Hydroxybenzylidenepyruvate. trans-o-Hydroxybenzylidenepyruvate <=> 2-Hydroxychromene-2-carboxylate (R05137, EC 5.99.1.4). Catalysed by 2-hydroxychromene-2-carboxylate isomerase: FRZ44_46320.
  3,4-Dihydroxyphenylacetate => 2-Hydroxy-5-carboxymethylmuconate semialdehyde. 3,4-Dihydroxyphenylacetate + Oxygen <=> 2-Hydroxy-5-carboxymethylmuconate semialdehyde (R03303, EC 1.13.11.15). Catalysed by 3,4-dihydroxyphenylacetate 2,3-dioxygenase: FRZ44_17520.
  2-Oxo-2,3-dihydrofuran-5-acetate => 3-Oxoadipate. 2-Oxo-2,3-dihydrofuran-5-acetate + H2O <=> 3-Oxoadipate (R02991, EC 3.1.1.24). Catalysed by 3-oxoadipate enol-lactonase: FRZ44_17660, pcaD (FRZ44_30560), pcaD (FRZ44_43450).
  2-Hydroxycyclohexane-1-carbonyl-CoA => 2-Oxocyclohexane-1-carbonyl-CoA. 2-Hydroxycyclohexane-1-carbonyl-CoA + NAD+ <=> 2-Oxocyclohexane-1-carbonyl-CoA + NADH + H+ (R05582, EC 1.1.1.-). Catalysed by 2-hydroxycyclohexanecarboxyl-CoA dehydrogenase: badH (FRZ44_27620).
  2-Carboxy-2,5-dihydro-5-oxofuran-2-acetate => 2-Oxo-2,3-dihydrofuran-5-acetate. 2-Carboxy-2,5-dihydro-5-oxofuran-2-acetate <=> 2-Oxo-2,3-dihydrofuran-5-acetate + CO2 (R03470, EC 4.1.1.44). Catalysed by 4-carboxymuconolactone decarboxylase: FRZ44_37510.
  Phenol => 4-Hydroxybenzoate. 4-Hydroxybenzoate <=> Phenol + CO2 (R01238, EC 4.1.1.61). Catalysed by flavin prenyltransferase: ubiX (FRZ44_41620).
  epsilon-Caprolactone => 6-Hydroxyhexanoic acid. epsilon-Caprolactone + H2O <=> 6-Hydroxyhexanoic acid (R03751, EC 3.1.1.17). Catalysed by gluconolactonase: FRZ44_17590, FRZ44_43270.
  4-Hydroxyphenylacetate => 3,4-Dihydroxyphenylacetate. 4-Hydroxyphenylacetate + Oxygen + NADH + H+ <=> 3,4-Dihydroxyphenylacetate + NAD+ + H2O (R02698, EC 1.14.14.9). Catalysed by 4-hydroxyphenylacetate 3-monooxygenase: FRZ44_13830.
  2-Hydroxy-6-oxoocta-2,4,7-trienoate => Acrylic acid + 2-Hydroxy-2,4-pentadienoate. 2-Hydroxy-6-oxoocta-2,4,7-trienoate + H2O <=> 2-Hydroxy-2,4-pentadienoate + Acrylic acid (R05362, EC 3.7.1.9). Catalysed by 2-hydroxymuconate-semialdehyde hydrolase: FRZ44_10720.
  2,4-Dichlorophenoxyacetate => 2,4-Dichlorophenol. 2,4-Dichlorophenoxyacetate + 2-Oxoglutarate + Oxygen <=> 2,4-Dichlorophenol + Glyoxylate + Succinate + CO2 (R05419, EC 1.14.11.-). Catalysed by 2,4-dichlorophenoxyacetate dioxygenase: tfdA (FRZ44_43050).
  4-Chlorophenoxyacetate => 4-Chlorophenol. 4-Chlorophenoxyacetate + 2-Oxoglutarate + Oxygen <=> 4-Chlorophenol + Glyoxylate + Succinate + CO2 (R05493, EC 1.14.11.-). Catalysed by 2,4-dichlorophenoxyacetate dioxygenase: tfdA.
  Phenylpropanoate => cis-3-(Carboxy-ethyl)-3,5-cyclo-hexadiene-1,2-diol. Phenylpropanoate + Oxygen + NADH + H+ <=> cis-3-(Carboxy-ethyl)-3,5-cyclo-hexadiene-1,2-diol + NAD+ (R06782, EC 1.14.12.19). Catalysed by 3-phenylpropionate/trans-cinnamate dioxygenase ferredoxin reductase component: FRZ44_17580.
  1-Hydroxymethylnaphthalene => 1-Naphthaldehyde. 1-Hydroxymethylnaphthalene + NAD+ <=> 1-Naphthaldehyde + NADH + H+ (R06917, EC 1.1.1.1). Catalysed by S-(hydroxymethyl)glutathione dehydrogenase / alcohol dehydrogenase: FRZ44_12320, FRZ44_43020; acetaldehyde dehydrogenase / alcohol dehydrogenase: FRZ44_22030; alcohol dehydrogenase, propanol-preferring: FRZ44_34360, FRZ44_40190.
  (2-Naphthyl)methanol => 2-Naphthaldehyde. (2-Naphthyl)methanol + NAD+ <=> 2-Naphthaldehyde + NADH + H+ (R06927, EC 1.1.1.1). Catalysed by S-(hydroxymethyl)glutathione dehydrogenase / alcohol dehydrogenase: FRZ44_12320, FRZ44_43020; acetaldehyde dehydrogenase / alcohol dehydrogenase: FRZ44_22030; alcohol dehydrogenase, propanol-preferring: FRZ44_34360, FRZ44_40190.

This pathway is Degradation of aromatic compounds - Hypericibacter terrae.
KEGG pathway htq01220
Class: Pathway map
